One subsystem of Path2Models BMID000000142765, a genome-scale metabolic model of Corynebacterium halotolerans YIM 70093 = DSM 44683: 25 reactions and 24 genes.
The model assigns no subsystems; reactions are grouped by the KEGG pathway of their KEGG reaction, so a group may be only a fragment of its pathway. Arrows are two-way because the pipeline did not curate directions.

- H(+) + alpha-D-galactose 1-phosphate(2-) + ADP ⇌ ATP + D-galactopyranose in the intracellular. ATP:D-galactose 1-phosphotransferase (EC 2.7.1.6), encoded by A605_09945.
- H2O + UDP-N-acetyl-alpha-D-glucosamine(2-) ⇌ H(+) + UDP + N-acetyl-alpha-D-mannosamine in the intracellular. UDP-N-acetyl-D-glucosamine 2-epimerase (EC 3.2.1.-, 3.2.1.183, 5.1.3.14), encoded by A605_10295.
- H2O + UDP-alpha-D-6-sulfoquinovose ⇌ UDP-D-glucose(2-) + HSO(3)(-) in the intracellular. UDP-6-sulfo-6-deoxyglucose sulfohydrolase (EC 3.13.1.1), encoded by A605_04645.
- H(+) + diphosphate(3-) + UDP-D-glucose(2-) ⇌ H(+) + UTP (3-) + alpha-D-glucose 1-phosphate(2-) in the intracellular. UTP:alpha-D-glucose-1-phosphate uridylyltransferase (EC 2.7.7.9), encoded by A605_04385.
- alpha-D-glucose 6-phosphate(2-) ⇌ alpha-D-glucose 1-phosphate(2-) in the intracellular. alpha-D-Glucose 1-phosphate 1,6-phosphomutase (EC 5.4.2.10, 5.4.2.2, 5.4.2.5, 5.4.2.6, 5.4.2.8), encoded by A605_11705.
- H(+) + ATP + alpha-D-glucose 1-phosphate(2-) ⇌ diphosphate(3-) + ADP-D-glucose in the intracellular. ATP:alpha-D-glucose-1-phosphate adenylyltransferase (EC 2.7.7.27), encoded by A605_05665 or A605_12610.
- H(+) + GTP + alpha-D-mannose 1-phosphate(2-) ⇌ diphosphate(3-) + GDP-alpha-D-mannose in the intracellular. GTP:alpha-D-mannose-1-phosphate guanylyltransferase (EC 2.7.7.13), encoded by A605_03660.
- H(+) + GDP-alpha-D-mannose + phosphate ⇌ H(+) + GDP(2-) + alpha-D-mannose 1-phosphate(2-) in the intracellular. GDP:D-mannose-1-phosphate guanylyltransferase (EC 2.7.7.22), encoded by A605_03660.
- H(+) + diphosphate(3-) + UDP-N-acetyl-alpha-D-glucosamine(2-) ⇌ H(+) + UTP (3-) + N-acetyl-alpha-D-glucosamine 1-phosphate(2-) in the intracellular. UTP:N-acetyl-alpha-D-glucosamine-1-phosphate uridylyltransferase (EC 2.7.7.23), encoded by A605_04795.
- H(+) + CoA + N-acetyl-alpha-D-glucosamine 1-phosphate(2-) ⇌ acetyl-CoA(4-) + alpha-D-glucosamine 1-phosphate(1-) in the intracellular. Acetyl-CoA:D-glucosamine-1-phosphate N-acetyltransferase (EC 2.3.1.157), encoded by A605_04795.
- alpha-D-glucosamine 1-phosphate(1-) ⇌ 2-ammonio-2-deoxy-D-glucopyranose 6-phosphate(1-) in the intracellular. D-Glucosamine 1-phosphate 1,6-phosphomutase (EC 5.4.2.10, 5.4.2.2), encoded by A605_02840.
- L-glutamine zwitterion + beta-D-fructofuranose 6-phosphate(2-) ⇌ 2-ammonio-2-deoxy-D-glucopyranose 6-phosphate(1-) + L-glutamate in the intracellular. L-glutamine:D-fructose-6-phosphate isomerase (deaminating) (EC 2.6.1.16), encoded by A605_02865 or A605_01020 or A605_12090.
- H2O + 2-ammonio-2-deoxy-D-glucopyranose 6-phosphate(1-) ⇌ NH4(+) + beta-D-fructofuranose 6-phosphate(2-) in the intracellular. D-glucosamine-6-phosphate aminohydrolase (ketol isomerizing) (EC 3.5.99.6), encoded by A605_12090 or A605_01020 or A605_02865.
- beta-D-fructofuranose 6-phosphate(2-) ⇌ alpha-D-glucose 6-phosphate(2-) in the intracellular. alpha-D-Glucose 6-phosphate ketol-isomerase (EC 5.3.1.9), encoded by A605_04215.
- H(+) + alpha-D-glucose 6-phosphate(2-) + ADP ⇌ ATP + alpha-D-glucose in the intracellular. ATP:alpha-D-glucose 6-phosphotransferase (EC 2.7.1.1, 2.7.1.2), encoded by A605_09585 or A605_08245.
- an oligophosphate + alpha-D-glucose ⇌ an oligophosphate + alpha-D-glucose 6-phosphate(2-) in the intracellular. Polyphosphate:D-glucose 6-phosphotransferase (EC 2.7.1.63), encoded by A605_08245 or A605_09585.
- beta-D-fructofuranose 6-phosphate(2-) ⇌ D-mannopyranose 6-phosphate(2-) in the intracellular. D-mannose-6-phosphate aldose-ketose-isomerase (EC 5.3.1.8), encoded by A605_03695.
- H2O + UDP-D-glucose(2-) + 2 NAD(+) ⇌ 3 H(+) + 2 NADH(2-) + UDP-alpha-D-glucuronate(3-) in the intracellular. UDP-glucose:NAD+ 6-oxidoreductase (EC 1.1.1.22), encoded by A605_12885.
- H2O + 2 NAD(+) + UDP-N-acetyl-alpha-D-mannosamine ⇌ 3 H(+) + 2 NADH(2-) + UDP-N-acetyl-alpha-D-mannosaminouronate in the intracellular. UDP-N-acetyl-D-mannosamine:NAD+ 1-oxidoreductase (EC 1.1.1.336), encoded by A605_10205.
- H(+) + NADH(2-) + UDP-N-acetyl-3-O-(1-carboxylatovinyl)-alpha-D-glucosamine ⇌ UDP-N-acetyl-alpha-D-muramate + NAD(+) in the intracellular. UDP-N-acetylmuramate:NADP+ oxidoreductase (EC 1.1.1.158), encoded by A605_01955.
- H(+) + UDP-N-acetyl-3-O-(1-carboxylatovinyl)-alpha-D-glucosamine + NADPH ⇌ NADP(+) + UDP-N-acetyl-alpha-D-muramate in the intracellular. UDP-N-acetylmuramate:NADP+ oxidoreductase (EC 1.1.1.158), encoded by A605_01955.
- UDP-D-glucose(2-) ⇌ UDP-alpha-D-galactose in the intracellular. UDP-glucose 4-epimerase (EC 5.1.3.2), encoded by A605_01835 or A605_08300.
- UDP-N-acetyl-alpha-D-glucosamine(2-) ⇌ UDP-N-acetyl-alpha-D-mannosamine in the intracellular. UDP-N-acetyl-D-glucosamine 2-epimerase (EC 5.1.3.14), encoded by A605_10295.
- UDP-N-acetyl-alpha-D-glucosamine(2-) + phosphoenolpyruvate ⇌ UDP-N-acetyl-3-O-(1-carboxylatovinyl)-alpha-D-glucosamine + phosphate in the intracellular. Phosphoenolpyruvate:UDP-N-acetyl-D-glucosamine 1-carboxyvinyl-transferase (EC 2.5.1.7), encoded by A605_11740.
- N,N'-diacetylchitobiose + H2O ⇌ 2 N-acetyl-D-glucosamine in the intracellular. chitobiose N-acetylglucosaminohydrolase (EC 3.2.1.52), encoded by A605_12925.

Genes: A605_04215, A605_11705, A605_09585, A605_08245, A605_04385, A605_12885, A605_03695, A605_03660, A605_01835, A605_08300, A605_09945, A605_02865, A605_01020, A605_12090, A605_05665, A605_12610, A605_04795, A605_10295, A605_02840, A605_04645, A605_10205, A605_11740, A605_01955, A605_12925

Subsystem: Amino sugar and nucleotide sugar metabolism